AGORA2 Escherichia coli 95 1288: Transport, periplasmatic (part 5 of 6)
Organism: Escherichia coli 95 1288
1140 reactions.

763. MOPS transport via ABC system, periplasmatic (MOPSabcpp)
   ATP [cytosol] + H2O [cytosol] + 3-(n-Morpholino)Propanesulfonic Acid [periplasm] → ADP [cytosol] + H+ [cytosol] + 3-(n-Morpholino)Propanesulfonic Acid [cytosol] + phosphate [cytosol]

764. Menaquinone 7 secretion, periplasmatic (MQN7tepp)
   Menaquinone 7 [cytosol] → Menaquinone 7 [periplasm]

765. Menaquinone 7 diffusion extracellular to periplasm (MQN7tex)
   Menaquinone 7 [extracellular space] ⇌ Menaquinone 7 [periplasm]

766. Morphine 3-Glucuronide diffusion extracellular to periplasm (MRPHN_3GLCtex)
   Morphine 3-Glucuronide [extracellular space] ⇌ Morphine 3-Glucuronide [periplasm]

767. Glucuronate transport in via proton symport Morphine 3-Glucuronide, periplasmatic (MRPHN_3GLCt2pp)
   H+ [periplasm] + Morphine 3-Glucuronide [periplasm] → H+ [cytosol] + Morphine 3-Glucuronide [cytosol]

768. Morphine 6-Glucuronide diffusion extracellular to periplasm (MRPHN_6GLCtex)
   Morphine 6-Glucuronide [extracellular space] ⇌ Morphine 6-Glucuronide [periplasm]

769. Glucuronate transport in via proton symport Morphine 6-Glucuronide, periplasmatic (MRPHN_6GLCt2pp)
   H+ [periplasm] + Morphine 6-Glucuronide [periplasm] → H+ [cytosol] + Morphine 6-Glucuronide [cytosol]

770. beta-glucuronidase reaction product export Morphine, periplasmatic (MRPHNtepp)
   Morphine [cytosol] → Morphine [periplasm]

771. Morphine diffusion extracellular to periplasm (MRPHNtex)
   Morphine [extracellular space] ⇌ Morphine [periplasm]

772. methanesulfonate diffusion extracellular to periplasm (MSO3tex)
   methanesulfonate [extracellular space] ⇌ methanesulfonate [periplasm]

773. methanesulfonate transport via ABC system (periplasm), periplasmatic (MSO3abcpp)
   ATP [cytosol] + H2O [cytosol] + methanesulfonate [periplasm] → ADP [cytosol] + H+ [cytosol] + methanesulfonate [cytosol] + phosphate [cytosol]

774. Transport of Thf, Extracellular , periplasmatic (MTHFTepp)
   5-Methyltetrahydrofolate [cytosol] → 5-Methyltetrahydrofolate [periplasm]

775. Metronidazole Beta-D-Glucuronide diffusion extracellular to periplasm (MTZ_GLCtex)
   Metronidazole Beta-D-Glucuronide [extracellular space] ⇌ Metronidazole Beta-D-Glucuronide [periplasm]

776. Glucuronate transport in via proton symport Metronidazole Beta-D-Glucuronide, periplasmatic (MTZ_GLCt2pp)
   H+ [periplasm] + Metronidazole Beta-D-Glucuronide [periplasm] → H+ [cytosol] + Metronidazole Beta-D-Glucuronide [cytosol]

777. beta-glucuronidase reaction product export Metronidazole, periplasmatic (MTZtepp)
   Metronidazole [cytosol] → Metronidazole [periplasm]

778. Metronidazole diffusion extracellular to periplasm (MTZtex)
   Metronidazole [extracellular space] ⇌ Metronidazole [periplasm]

779. Sodium diffusion extracellular to periplasm (NA1tex)
   Sodium [extracellular space] ⇌ Sodium [periplasm]

780. Nicotinic acid transport by proton symport reversible, periplasmatic (NACt2rpp)
   H+ [cytosol] + Nicotinate [cytosol] ⇌ H+ [periplasm] + Nicotinate [periplasm]

781. Nicotinate diffusion extracellular to periplasm (NACtex)
   Nicotinate [extracellular space] ⇌ Nicotinate [periplasm]

782. Sodium Proton Antiporter (H:Na Is 1:1), periplasmatic (NAt3_1pp)
   H+ [periplasm] + Sodium [cytosol] ⇌ H+ [cytosol] + Sodium [periplasm]

783. Nicotinamide transport by proton symport reversible, periplasmatic (NCAMt2rpp)
   H+ [cytosol] + Nicotinamide [cytosol] ⇌ H+ [periplasm] + Nicotinamide [periplasm]

784. Nicotinamide diffusion extracellular to periplasm (NCAMtex)
   Nicotinamide [extracellular space] ⇌ Nicotinamide [periplasm]

785. Nitrosochloramphenicol diffusion extracellular to periplasm (NCHLPHNCLtex)
   Nitrosochloramphenicol [extracellular space] ⇌ Nitrosochloramphenicol [periplasm]

786. Transport of Ammonium ion, periplasmatic (NH4tbpp)
   Ammonium [periplasm] ⇌ Ammonium [cytosol]

787. Ammonium diffusion extracellular to periplasm (NH4tex)
   Ammonium [extracellular space] ⇌ Ammonium [periplasm]

788. NMN diffusion extracellular to periplasm (NMNtex)
   NMN [extracellular space] ⇌ NMN [periplasm]

789. NMN permease, periplasmatic (NMNPpp)
   NMN [periplasm] → NMN [cytosol]

790. Nitrite diffusion extracellular to periplasm (NO2tex)
   Nitrite [extracellular space] ⇌ Nitrite [periplasm]

791. nitrite transport in via proton symport, irreversible, periplasmatic (NO2t2pp)
   H+ [periplasm] + Nitrite [periplasm] → H+ [cytosol] + Nitrite [cytosol]

792. nitrate transport in via nitrite antiport, periplasmatic (NO3t7pp)
   Nitrite [cytosol] + Nitrate [periplasm] → Nitrite [periplasm] + Nitrate [cytosol]

793. Nitrate diffusion extracellular to periplasm (NO3tex)
   Nitrate [extracellular space] ⇌ Nitrate [periplasm]

794. nitrate transport via ABC system, periplasmatic (NO3abcpp), EC 3.6.3.26
   ATP [cytosol] + H2O [cytosol] + Nitrate [periplasm] → ADP [cytosol] + H+ [cytosol] + Nitrate [cytosol] + phosphate [cytosol]

795. nitrate transport in via proton symport, periplasmatic (NO3t2pp)
   H+ [periplasm] + Nitrate [periplasm] → H+ [cytosol] + Nitrate [cytosol]

796. Nisoldipine (M5) Glucuronide diffusion extracellular to periplasm (NSLDP_M5_GLCtex)
   Nisoldipine (M5) Glucuronide [extracellular space] ⇌ Nisoldipine (M5) Glucuronide [periplasm]

797. Glucuronate transport in via proton symport Nisoldipine (M5) Glucuronide, periplasmatic (NSLDP_M5_GLCt2pp)
   H+ [periplasm] + Nisoldipine (M5) Glucuronide [periplasm] → H+ [cytosol] + Nisoldipine (M5) Glucuronide [cytosol]

798. beta-glucuronidase reaction product export Nisoldipine (M5), periplasmatic (NSLDP_M5tepp)
   Nisoldipine (M5) [cytosol] → Nisoldipine (M5) [periplasm]

799. Nisoldipine (M5) diffusion extracellular to periplasm (NSLDP_M5tex)
   Nisoldipine (M5) [extracellular space] ⇌ Nisoldipine (M5) [periplasm]

800. Norverapamil Glucuronide diffusion extracellular to periplasm (NVERP_GLCtex)
   Norverapamil Glucuronide [extracellular space] ⇌ Norverapamil Glucuronide [periplasm]

801. Glucuronate transport in via proton symport Norverapamil Glucuronide, periplasmatic (NVERP_GLCt2pp)
   H+ [periplasm] + Norverapamil Glucuronide [periplasm] → H+ [cytosol] + Norverapamil Glucuronide [cytosol]

802. Norverapamil diffusion extracellular to periplasm (NVERPtex)
   Norverapamil [extracellular space] ⇌ Norverapamil [periplasm]

803. Nitrazepam, Benzalin, Neozepam diffusion extracellular to periplasm (NZPtex)
   Nitrazepam, Benzalin, Neozepam [extracellular space] ⇌ Nitrazepam, Benzalin, Neozepam [periplasm]

804. N-Hydroxylated Phenacetin Glucuronide diffusion extracellular to periplasm (N_OH_PHTN_GLCtex)
   N-Hydroxylated Phenacetin Glucuronide [extracellular space] ⇌ N-Hydroxylated Phenacetin Glucuronide [periplasm]

805. Glucuronate transport in via proton symport N-Hydroxylated Phenacetin Glucuronide, periplasmatic (N_OH_PHTN_GLCt2pp)
   N-Hydroxylated Phenacetin Glucuronide [periplasm] + H+ [periplasm] → N-Hydroxylated Phenacetin Glucuronide [cytosol] + H+ [cytosol]

806. beta-glucuronidase reaction product export N-Hydroxylated Phenacetin, periplasmatic (N_OH_PHTNtepp)
   N-Hydroxylated Phenacetin [cytosol] → N-Hydroxylated Phenacetin [periplasm]

807. N-Hydroxylated Phenacetin diffusion extracellular to periplasm (N_OH_PHTNtex)
   N-Hydroxylated Phenacetin [extracellular space] ⇌ N-Hydroxylated Phenacetin [periplasm]

808. O2 transport in via diffusion, periplasmatic (O2t5ipp)
   O2 [periplasm] → O2 [cytosol]

809. O2 diffusion extracellular to periplasm (O2tex)
   O2 [extracellular space] ⇌ O2 [periplasm]

810. octadecanoate (n-C18:0) diffusion extracellular to periplasm (OCDCAtex)
   octadecanoate (n-C18:0) [extracellular space] ⇌ octadecanoate (n-C18:0) [periplasm]

811. Octadecanoate transport via proton symport, periplasmatic (OCDCAt2pp)
   H+ [periplasm] + octadecanoate (n-C18:0) [periplasm] → H+ [cytosol] + octadecanoate (n-C18:0) [cytosol]

812. O-Desmethylepigalantamine Glucuronide diffusion extracellular to periplasm (ODSM_EGLTMN_GLCtex)
   O-Desmethylepigalantamine Glucuronide [extracellular space] ⇌ O-Desmethylepigalantamine Glucuronide [periplasm]

813. Glucuronate transport in via proton symport O-Desmethylepigalantamine Glucuronide, periplasmatic (ODSM_EGLTMN_GLCt2pp)
   H+ [periplasm] + O-Desmethylepigalantamine Glucuronide [periplasm] → H+ [cytosol] + O-Desmethylepigalantamine Glucuronide [cytosol]

814. beta-glucuronidase reaction product export O-Desmethylepigalantamine, periplasmatic (ODSM_EGLTMNtepp)
   O-Desmethylepigalantamine [cytosol] → O-Desmethylepigalantamine [periplasm]

815. O-Desmethylepigalantamine diffusion extracellular to periplasm (ODSM_EGLTMNtex)
   O-Desmethylepigalantamine [extracellular space] ⇌ O-Desmethylepigalantamine [periplasm]

816. O-Desmethylgalantamine Glucuronide diffusion extracellular to periplasm (ODSM_GLTMN_GLCtex)
   O-Desmethylgalantamine Glucuronide [extracellular space] ⇌ O-Desmethylgalantamine Glucuronide [periplasm]

817. Glucuronate transport in via proton symport O-Desmethylgalantamine Glucuronide, periplasmatic (ODSM_GLTMN_GLCt2pp)
   H+ [periplasm] + O-Desmethylgalantamine Glucuronide [periplasm] → H+ [cytosol] + O-Desmethylgalantamine Glucuronide [cytosol]

818. beta-glucuronidase reaction product export O-Desmethylgalantamine, periplasmatic (ODSM_GLTMNtepp)
   O-Desmethylgalantamine [cytosol] → O-Desmethylgalantamine [periplasm]

819. O-Desmethylgalantamine diffusion extracellular to periplasm (ODSM_GLTMNtex)
   O-Desmethylgalantamine [extracellular space] ⇌ O-Desmethylgalantamine [periplasm]

820. Etravarine Monohydroxylated Glucuronide (M7) diffusion extracellular to periplasm (OH_ETR_GLCtex)
   Etravarine Monohydroxylated Glucuronide (M7) [extracellular space] ⇌ Etravarine Monohydroxylated Glucuronide (M7) [periplasm]

821. Glucuronate transport in via proton symport Etravarine Monohydroxylated Glucuronide (M7), periplasmatic (OH_ETR_GLCt2pp)
   H+ [periplasm] + Etravarine Monohydroxylated Glucuronide (M7) [periplasm] → H+ [cytosol] + Etravarine Monohydroxylated Glucuronide (M7) [cytosol]

822. beta-glucuronidase reaction product export Etravarine Monohydroxylated (M1  M2  M3), periplasmatic (OH_ETRtepp)
   Etravarine Monohydroxylated (M1, M2, M3) [cytosol] → Etravarine Monohydroxylated (M1, M2, M3) [periplasm]

823. Etravarine Monohydroxylated (M1, M2, M3) diffusion extracellular to periplasm (OH_ETRtex)
   Etravarine Monohydroxylated (M1, M2, M3) [extracellular space] ⇌ Etravarine Monohydroxylated (M1, M2, M3) [periplasm]

824. Phenobarbital O-Glucuronide diffusion extracellular to periplasm (OH_PBL_GLCtex)
   Phenobarbital O-Glucuronide [extracellular space] ⇌ Phenobarbital O-Glucuronide [periplasm]

825. Glucuronate transport in via proton symport Phenobarbital O-Glucuronide, periplasmatic (OH_PBL_GLCt2pp)
   H+ [periplasm] + Phenobarbital O-Glucuronide [periplasm] → H+ [cytosol] + Phenobarbital O-Glucuronide [cytosol]

826. beta-glucuronidase reaction product export P-Hydroxyphenobarbital, periplasmatic (OH_PBLtepp)
   P-Hydroxyphenobarbital [cytosol] → P-Hydroxyphenobarbital [periplasm]

827. P-Hydroxyphenobarbital diffusion extracellular to periplasm (OH_PBLtex)
   P-Hydroxyphenobarbital [extracellular space] ⇌ P-Hydroxyphenobarbital [periplasm]

828. Oxalate secretion by diffusion, periplasmatic (OXAtepp)
   oxalate(2-) [cytosol] → oxalate(2-) [periplasm]

829. oxalate(2-) diffusion extracellular to periplasm (OXAtex)
   oxalate(2-) [extracellular space] ⇌ oxalate(2-) [periplasm]

830. phenylacetate diffusion extracellular to periplasm (PACtex)
   phenylacetate [extracellular space] ⇌ phenylacetate [periplasm]

831. phenylacetate transport in via proton symporter, periplasmatic (PACt2rpp)
   H+ [periplasm] + phenylacetate [periplasm] ⇌ H+ [cytosol] + phenylacetate [cytosol]

832. Lead diffusion extracellular to periplasm (PBtex)
   Lead [extracellular space] ⇌ Lead [periplasm]

833. Lead (Pb+2) ABC transporter, periplasmatic (PBtpp)
   ATP [cytosol] + H2O [cytosol] + Lead [cytosol] → ADP [cytosol] + H+ [cytosol] + Lead [periplasm] + phosphate [cytosol]

834. p-Cresol diffusion extracellular to periplasm (PCRESOLtex)
   p-Cresol [extracellular space] ⇌ p-Cresol [periplasm]

835. p-cresol transport via proton symport, periplasmatic (PCRESOLt2rpp)
   H+ [periplasm] + p-Cresol [periplasm] ⇌ H+ [cytosol] + p-Cresol [cytosol]

836. Protoheme diffusion extracellular to periplasm (PHEMEtex)
   Protoheme [extracellular space] ⇌ Protoheme [periplasm]

837. Heme transport via ABC system, periplasmatic (HEMEtipp)
   ATP [cytosol] + H2O [cytosol] + Protoheme [periplasm] → ADP [cytosol] + H+ [cytosol] + Protoheme [cytosol] + phosphate [cytosol]

838. L-phenylalanine diffusion extracellular to periplasm (PHE_Ltex)
   L-phenylalanine [extracellular space] ⇌ L-phenylalanine [periplasm]

839. L-phenylalanine transport via proton symport, periplasmatic (PHEt2pp)
   H+ [periplasm] + L-phenylalanine [periplasm] → H+ [cytosol] + L-phenylalanine [cytosol]

840. Transport of L-Phenylalanine  via Diffusion, periplasmatic (PHEtecpp)
   L-phenylalanine [periplasm] ⇌ L-phenylalanine [cytosol]

841. 3-(3-Hydroxyphenyl)Propionate Glucuronide diffusion extracellular to periplasm (PHPPA_GLCtex)
   3-(3-Hydroxyphenyl)Propionate Glucuronide [extracellular space] ⇌ 3-(3-Hydroxyphenyl)Propionate Glucuronide [periplasm]

842. Glucuronate transport in via proton symport 3-(3-Hydroxyphenyl)Propionate Glucuronide, periplasmatic (PHPPA_GLCt2pp)
   H+ [periplasm] + 3-(3-Hydroxyphenyl)Propionate Glucuronide [periplasm] → H+ [cytosol] + 3-(3-Hydroxyphenyl)Propionate Glucuronide [cytosol]

843. beta-glucuronidase reaction product export 3-(3-hydroxyphenyl)propionate, periplasmatic (PHPPAtepp)
   p-hydroxyphenylpropionic acid [cytosol] → p-hydroxyphenylpropionic acid [periplasm]

844. p-hydroxyphenylpropionic acid diffusion extracellular to periplasm (PHPPAtex)
   p-hydroxyphenylpropionic acid [extracellular space] ⇌ p-hydroxyphenylpropionic acid [periplasm]

845. Phenacetin Glucuronide diffusion extracellular to periplasm (PHTN_GLCtex)
   Phenacetin Glucuronide [extracellular space] ⇌ Phenacetin Glucuronide [periplasm]

846. Glucuronate transport in via proton symport Phenacetin Glucuronide, periplasmatic (PHTN_GLCt2pp)
   H+ [periplasm] + Phenacetin Glucuronide [periplasm] → H+ [cytosol] + Phenacetin Glucuronide [cytosol]

847. Pimelate diffusion extracellular to periplasm (PIMEtex)
   Pimelate [extracellular space] ⇌ Pimelate [periplasm]

848. pimelate transport via diffusion, reversible, periplasmatic (PIMEtrpp)
   Pimelate [periplasm] ⇌ Pimelate [cytosol]

849. phosphate transport via ABC system, periplasmatic (PIabcpp)
   ATP [cytosol] + H2O [cytosol] + phosphate [periplasm] → ADP [cytosol] + H+ [cytosol] + 2 phosphate [cytosol]

850. PIt6b irreversible, periplasmatic (PIt6bipp)
   H+ [periplasm] + phosphate [periplasm] → H+ [cytosol] + phosphate [cytosol]

851. PIt7ir, periplasmatic (PIt7irpp)
   3 Sodium [periplasm] + phosphate [periplasm] → 3 Sodium [cytosol] + phosphate [cytosol]

852. hydrogenphosphate diffusion extracellular to periplasm (PItex)
   phosphate [extracellular space] ⇌ phosphate [periplasm]

853. (R)-Pantothenate diffusion extracellular to periplasm (PNTO_Rtex)
   (R)-Pantothenate [extracellular space] ⇌ (R)-Pantothenate [periplasm]

854. Pantothenate sodium symporter, periplasmatic (PNTOt4pp)
   Sodium [periplasm] + (R)-Pantothenate [periplasm] → Sodium [cytosol] + (R)-Pantothenate [cytosol]

855. Propionate transport via proton symport reversible, periplasmatic (PPAt2rpp)
   H+ [cytosol] + Propionate [cytosol] ⇌ H+ [periplasm] + Propionate [periplasm]

856. propionate diffusion extracellular to periplasm (PPAtex)
   Propionate [extracellular space] ⇌ Propionate [periplasm]

857. Diphosphate exporter, periplasmatic (PPItepp)
   Diphosphate [cytosol] → Diphosphate [periplasm]

858. Diphosphate diffusion extracellular to periplasm (PPItex)
   Diphosphate [extracellular space] ⇌ Diphosphate [periplasm]

859. Phenylpropanoate diffusion extracellular to periplasm (PPPNtex)
   Phenylpropanoate [extracellular space] ⇌ Phenylpropanoate [periplasm]

860. 3-phenylpropionate transport via proton symport, reversible, periplasmatic (PPPNt2rpp)
   H+ [periplasm] + Phenylpropanoate [periplasm] ⇌ H+ [cytosol] + Phenylpropanoate [cytosol]

861. Probenecid Acyl Beta-D-Glucuronide diffusion extracellular to periplasm (PROB_GLCtex)
   Probenecid Acyl Beta-D-Glucuronide [extracellular space] ⇌ Probenecid Acyl Beta-D-Glucuronide [periplasm]

862. Glucuronate transport in via proton symport Probenecid Acyl Beta-D-Glucuronide, periplasmatic (PROB_GLCt2pp)
   H+ [periplasm] + Probenecid Acyl Beta-D-Glucuronide [periplasm] → H+ [cytosol] + Probenecid Acyl Beta-D-Glucuronide [cytosol]

863. beta-glucuronidase reaction product export Probenecid, periplasmatic (PROBtepp)
   Probenecid [cytosol] → Probenecid [periplasm]

864. Probenecid diffusion extracellular to periplasm (PROBtex)
   Probenecid [extracellular space] ⇌ Probenecid [periplasm]

865. Prontosil Glucuronide diffusion extracellular to periplasm (PRONT_GLCtex)
   Prontosil Glucuronide [extracellular space] ⇌ Prontosil Glucuronide [periplasm]

866. Glucuronate transport in via proton symport Prontosil Glucuronide, periplasmatic (PRONT_GLCt2pp)
   H+ [periplasm] + Prontosil Glucuronide [periplasm] → H+ [cytosol] + Prontosil Glucuronide [cytosol]

867. beta-glucuronidase reaction product export Prontosil, periplasmatic (PRONTtepp)
   Prontosil [cytosol] → Prontosil [periplasm]

868. Prontosil diffusion extracellular to periplasm (PRONTtex)
   Prontosil [extracellular space] ⇌ Prontosil [periplasm]

869. Propranolol Glucuronide diffusion extracellular to periplasm (PROPL_GLCtex)
   Propranolol Glucuronide [extracellular space] ⇌ Propranolol Glucuronide [periplasm]

870. Glucuronate transport in via proton symport Propranolol Glucuronide, periplasmatic (PROPL_GLCt2pp)
   H+ [periplasm] + Propranolol Glucuronide [periplasm] → H+ [cytosol] + Propranolol Glucuronide [cytosol]

871. beta-glucuronidase reaction product export Propranolol, periplasmatic (PROPLtepp)
   Propranolol [cytosol] → Propranolol [periplasm]

872. Propranolol diffusion extracellular to periplasm (PROPLtex)
   Propranolol [extracellular space] ⇌ Propranolol [periplasm]

873. L-proline diffusion extracellular to periplasm (PRO_Ltex)
   L-proline [extracellular space] ⇌ L-proline [periplasm]

874. Transport of Proline via Pat4, periplasmatic (PROPAT4tepp)
   L-proline [periplasm] ⇌ L-proline [cytosol]

875. L-proline transport via ABC system, periplasmatic (PROabcpp)
   ATP [cytosol] + H2O [cytosol] + L-proline [periplasm] → ADP [cytosol] + H+ [cytosol] + phosphate [cytosol] + L-proline [cytosol]

876. L proline transport in via proton symport, periplasmatic (PROt2pp)
   H+ [periplasm] + L-proline [periplasm] → H+ [cytosol] + L-proline [cytosol]

877. Na+/Proline-L Symporter, periplasmatic (PROt4pp)
   Sodium [periplasm] + L-proline [periplasm] → Sodium [cytosol] + L-proline [cytosol]

878. Paroxetine Mii Glucuronide diffusion extracellular to periplasm (PRX_MII_GLCtex)
   Paroxetine Mii Glucuronide [extracellular space] ⇌ Paroxetine Mii Glucuronide [periplasm]

879. Glucuronate transport in via proton symport Paroxetine Mii Glucuronide, periplasmatic (PRX_MII_GLCt2pp)
   H+ [periplasm] + Paroxetine Mii Glucuronide [periplasm] → H+ [cytosol] + Paroxetine Mii Glucuronide [cytosol]

880. beta-glucuronidase reaction product export Paroxetine Mii, periplasmatic (PRX_MIItepp)
   Paroxetine Mii [cytosol] → Paroxetine Mii [periplasm]

881. Paroxetine Mii diffusion extracellular to periplasm (PRX_MIItex)
   Paroxetine Mii [extracellular space] ⇌ Paroxetine Mii [periplasm]

882. Paroxetine Mi Glucuronide diffusion extracellular to periplasm (PRX_MI_GLCtex)
   Paroxetine Mi Glucuronide [extracellular space] ⇌ Paroxetine Mi Glucuronide [periplasm]

883. Glucuronate transport in via proton symport Paroxetine Mi Glucuronide, periplasmatic (PRX_MI_GLCt2pp)
   H+ [periplasm] + Paroxetine Mi Glucuronide [periplasm] → H+ [cytosol] + Paroxetine Mi Glucuronide [cytosol]

884. beta-glucuronidase reaction product export Paroxetine Mi, periplasmatic (PRX_MItepp)
   Paroxetine Mi [cytosol] → Paroxetine Mi [periplasm]

885. Paroxetine Mi diffusion extracellular to periplasm (PRX_MItex)
   Paroxetine Mi [extracellular space] ⇌ Paroxetine Mi [periplasm]

886. pitavastatin-glucuronide diffusion extracellular to periplasm (PTVSTGLUCtex)
   pitavastatin-glucuronide [extracellular space] ⇌ pitavastatin-glucuronide [periplasm]

887. Glucuronate transport in via proton symport pitavastatin-glucuronide, periplasmatic (PTVSTGLUCt2pp)
   H+ [periplasm] + pitavastatin-glucuronide [periplasm] → H+ [cytosol] + pitavastatin-glucuronide [cytosol]

888. beta-glucuronidase reaction product export pitavastatin, periplasmatic (PTVSTtepp)
   pitavastatin [cytosol] → pitavastatin [periplasm]

889. pitavastatin diffusion extracellular to periplasm (PTVSTtex)
   pitavastatin [extracellular space] ⇌ pitavastatin [periplasm]

890. pravastatin glucuronide diffusion extracellular to periplasm (PVSGLUCtex)
   pravastatin glucuronide [extracellular space] ⇌ pravastatin glucuronide [periplasm]

891. Glucuronate transport in via proton symport pravastatin glucuronide, periplasmatic (PVSGLUCt2pp)
   H+ [periplasm] + pravastatin glucuronide [periplasm] → H+ [cytosol] + pravastatin glucuronide [cytosol]

892. beta-glucuronidase reaction product export pravastatin, periplasmatic (PVStepp)
   pravastatin [cytosol] → pravastatin [periplasm]

893. pravastatin diffusion extracellular to periplasm (PVStex)
   pravastatin [extracellular space] ⇌ pravastatin [periplasm]

894. Pyridoxamine diffusion extracellular to periplasm (PYDAMtex)
   Pyridoxamine [extracellular space] ⇌ Pyridoxamine [periplasm]

895. Pyridoxamine transport via ECF transporter, periplasmatic (PYDAMabcpp)
   ATP [cytosol] + H2O [cytosol] + Pyridoxamine [periplasm] → ADP [cytosol] + H+ [cytosol] + phosphate [cytosol] + Pyridoxamine [cytosol]

896. Pyridoxine diffusion extracellular to periplasm (PYDXNtex)
   Pyridoxine [extracellular space] ⇌ Pyridoxine [periplasm]

897. Pyridoxine transport via ECF transporter, periplasmatic (PYDXNabcpp)
   ATP [cytosol] + H2O [cytosol] + Pyridoxine [periplasm] → ADP [cytosol] + H+ [cytosol] + phosphate [cytosol] + Pyridoxine [cytosol]

898. Pyridoxal diffusion extracellular to periplasm (PYDXtex)
   Pyridoxal [extracellular space] ⇌ Pyridoxal [periplasm]

899. Pyridoxal transport via ECF transporter, periplasmatic (PYDXabcpp)
   ATP [cytosol] + H2O [cytosol] + Pyridoxal [periplasm] → ADP [cytosol] + H+ [cytosol] + phosphate [cytosol] + Pyridoxal [cytosol]

900. Lactam N-Glucuronide Of R406 diffusion extracellular to periplasm (R406_GLCtex)
   Lactam N-Glucuronide Of R406 [extracellular space] ⇌ Lactam N-Glucuronide Of R406 [periplasm]

901. Glucuronate transport in via proton symport Lactam N-Glucuronide Of R406, periplasmatic (R406_GLCt2pp)
   H+ [periplasm] + Lactam N-Glucuronide Of R406 [periplasm] → H+ [cytosol] + Lactam N-Glucuronide Of R406 [cytosol]

902. beta-glucuronidase reaction product export R406, periplasmatic (R406tepp)
   R406 [cytosol] → R406 [periplasm]

903. R406 diffusion extracellular to periplasm (R406tex)
   R406 [extracellular space] ⇌ R406 [periplasm]

904. Glucuronide R529 diffusion extracellular to periplasm (R529_GLCtex)
   Glucuronide R529 [extracellular space] ⇌ Glucuronide R529 [periplasm]

905. Glucuronate transport in via proton symport Glucuronide R529, periplasmatic (R529_GLCt2pp)
   H+ [periplasm] + Glucuronide R529 [periplasm] → H+ [cytosol] + Glucuronide R529 [cytosol]

906. beta-glucuronidase reaction product export R529, periplasmatic (R529tepp)
   R529 [cytosol] → R529 [periplasm]

907. R529 diffusion extracellular to periplasm (R529tex)
   R529 [extracellular space] ⇌ R529 [periplasm]

908. R788 (Fostamatinib) diffusion extracellular to periplasm (R788tex)
   R788 (Fostamatinib) [extracellular space] ⇌ R788 (Fostamatinib) [periplasm]

909. regorafenib-N-?î?Ö-glucuronide diffusion extracellular to periplasm (REGFNB_GLCtex)
   regorafenib-N-ß-glucuronide [extracellular space] ⇌ regorafenib-N-ß-glucuronide [periplasm]

910. Glucuronate transport in via proton symport regorafenib-glucuronide, periplasmatic (REGFNB_GLCt2pp)
   H+ [periplasm] + regorafenib-N-ß-glucuronide [periplasm] → H+ [cytosol] + regorafenib-N-ß-glucuronide [cytosol]

911. beta-glucuronidase reaction product export regorafenib, periplasmatic (REGFNBtepp)
   Regorafenib [cytosol] → Regorafenib [periplasm]

912. Regorafenib diffusion extracellular to periplasm (REGFNBtex)
   Regorafenib [extracellular space] ⇌ Regorafenib [periplasm]

913. Repaglinide Acyl-Beta-D-Glucuronide diffusion extracellular to periplasm (REP_GLCtex)
   Repaglinide Acyl-Beta-D-Glucuronide [extracellular space] ⇌ Repaglinide Acyl-Beta-D-Glucuronide [periplasm]

914. Glucuronate transport in via proton symport Repaglinide Acyl-Beta-D-Glucuronide, periplasmatic (REP_GLCt2pp)
   H+ [periplasm] + Repaglinide Acyl-Beta-D-Glucuronide [periplasm] → H+ [cytosol] + Repaglinide Acyl-Beta-D-Glucuronide [cytosol]

915. beta-glucuronidase reaction product export Repaglinide, periplasmatic (REPtepp)
   Repaglinide [cytosol] → Repaglinide [periplasm]

916. Repaglinide diffusion extracellular to periplasm (REPtex)
   Repaglinide [extracellular space] ⇌ Repaglinide [periplasm]

917. Riboflavin diffusion extracellular to periplasm (RIBFLVtex)
   Riboflavin [extracellular space] ⇌ Riboflavin [periplasm]

918. riboflavin transport in via proton symport reversible, periplasmatic (RIBFLVt2rpp)
   H+ [periplasm] + Riboflavin [periplasm] ⇌ H+ [cytosol] + Riboflavin [cytosol]

919. D-ribose diffusion extracellular to periplasm (RIB_Dtex)
   D-ribose [extracellular space] ⇌ D-ribose [periplasm]

920. D-ribose transport via ABC system, periplasmatic (RIBabcpp), EC 3.6.3.17
   ATP [cytosol] + H2O [cytosol] + D-ribose [periplasm] → ADP [cytosol] + H+ [cytosol] + phosphate [cytosol] + D-ribose [cytosol]

921. D-ribose transport out via ABC system, periplasmatic (RIBABCtepp)
   ATP [cytosol] + H2O [cytosol] + D-ribose [cytosol] → ADP [cytosol] + H+ [cytosol] + phosphate [cytosol] + D-ribose [periplasm]

922. SKF 104557 Carbamyl Glucuronide diffusion extracellular to periplasm (RPN_104557_CB_GLCtex)
   SKF 104557 Carbamyl Glucuronide [extracellular space] ⇌ SKF 104557 Carbamyl Glucuronide [periplasm]

923. Glucuronate transport in via proton symport SKF 104557 Carbamyl Glucuronide, periplasmatic (RPN_104557_CB_GLCt2pp)
   H+ [periplasm] + SKF 104557 Carbamyl Glucuronide [periplasm] → H+ [cytosol] + SKF 104557 Carbamyl Glucuronide [cytosol]

924. beta-glucuronidase reaction product export SKF 104557  (N-Despropyl Ropinirole), periplasmatic (RPN_104557tepp)
   SKF 104557 (N-Despropyl Ropinirole) [cytosol] → SKF 104557 (N-Despropyl Ropinirole) [periplasm]

925. SKF 104557  (N-Despropyl Ropinirole) diffusion extracellular to periplasm (RPN_104557tex)
   SKF 104557 (N-Despropyl Ropinirole) [extracellular space] ⇌ SKF 104557 (N-Despropyl Ropinirole) [periplasm]

926. SKF 96990 Glucuronide diffusion extracellular to periplasm (RPN_96990_GLCtex)
   SKF 96990 Glucuronide [extracellular space] ⇌ SKF 96990 Glucuronide [periplasm]

927. Glucuronate transport in via proton symport SKF 96990 Glucuronide, periplasmatic (RPN_96990_GLCt2pp)
   H+ [periplasm] + SKF 96990 Glucuronide [periplasm] → H+ [cytosol] + SKF 96990 Glucuronide [cytosol]

928. beta-glucuronidase reaction product export SKF 96990, periplasmatic (RPN_96990tepp)
   SKF 96990 [cytosol] → SKF 96990 [periplasm]

929. SKF 96990 diffusion extracellular to periplasm (RPN_96990tex)
   SKF 96990 [extracellular space] ⇌ SKF 96990 [periplasm]

930. SKF 89124 Glucuronide diffusion extracellular to periplasm (RPN_OH_GLCtex)
   SKF 89124 Glucuronide [extracellular space] ⇌ SKF 89124 Glucuronide [periplasm]

931. Glucuronate transport in via proton symport SKF 89124 Glucuronide, periplasmatic (RPN_OH_GLCt2pp)
   H+ [periplasm] + SKF 89124 Glucuronide [periplasm] → H+ [cytosol] + SKF 89124 Glucuronide [cytosol]

932. beta-glucuronidase reaction product export Hydroxy Ropinirole, periplasmatic (RPN_OHtepp)
   Hydroxy Ropinirole [cytosol] → Hydroxy Ropinirole [periplasm]

933. Hydroxy Ropinirole diffusion extracellular to periplasm (RPN_OHtex)
   Hydroxy Ropinirole [extracellular space] ⇌ Hydroxy Ropinirole [periplasm]

934. rosuvastatin-glucuronide diffusion extracellular to periplasm (RSVGLUCtex)
   rosuvastatin-glucuronide [extracellular space] ⇌ rosuvastatin-glucuronide [periplasm]

935. Glucuronate transport in via proton symport rosuvastatin-glucuronide, periplasmatic (RSVGLUCt2pp)
   H+ [periplasm] + rosuvastatin-glucuronide [periplasm] → H+ [cytosol] + rosuvastatin-glucuronide [cytosol]

936. beta-glucuronidase reaction product export rosuvastatin, periplasmatic (RSVtepp)
   rosuvastatin [cytosol] → rosuvastatin [periplasm]

937. rosuvastatin diffusion extracellular to periplasm (RSVtex)
   rosuvastatin [extracellular space] ⇌ rosuvastatin [periplasm]

938. R-6-Hydroxywarfarin Glucuronate diffusion extracellular to periplasm (R_6OH_WARF_GLCtex)
   R-6-Hydroxywarfarin Glucuronate [extracellular space] ⇌ R-6-Hydroxywarfarin Glucuronate [periplasm]

939. Glucuronate transport in via proton symport R-6-Hydroxywarfarin Glucuronate, periplasmatic (R_6OH_WARF_GLCt2pp)
   R-6-Hydroxywarfarin Glucuronate [periplasm] + H+ [periplasm] → R-6-Hydroxywarfarin Glucuronate [cytosol] + H+ [cytosol]

940. beta-glucuronidase reaction product export R-6-Hydroxywarfarin, periplasmatic (R_6OH_WARFtepp)
   R-6-Hydroxywarfarin [cytosol] → R-6-Hydroxywarfarin [periplasm]

941. R-6-Hydroxywarfarin diffusion extracellular to periplasm (R_6OH_WARFtex)
   R-6-Hydroxywarfarin [extracellular space] ⇌ R-6-Hydroxywarfarin [periplasm]

942. R-7-Hydroxy Warfarin Glucuronate diffusion extracellular to periplasm (R_7OH_WARF_GLCtex)
   R-7-Hydroxy Warfarin Glucuronate [extracellular space] ⇌ R-7-Hydroxy Warfarin Glucuronate [periplasm]

943. Glucuronate transport in via proton symport R-7-Hydroxy Warfarin Glucuronate, periplasmatic (R_7OH_WARF_GLCt2pp)
   R-7-Hydroxy Warfarin Glucuronate [periplasm] + H+ [periplasm] → R-7-Hydroxy Warfarin Glucuronate [cytosol] + H+ [cytosol]

944. beta-glucuronidase reaction product export R-7-Hydroxywarfarin, periplasmatic (R_7OH_WARFtepp)
   R-7-Hydroxywarfarin [cytosol] → R-7-Hydroxywarfarin [periplasm]

945. R-7-Hydroxywarfarin diffusion extracellular to periplasm (R_7OH_WARFtex)
   R-7-Hydroxywarfarin [extracellular space] ⇌ R-7-Hydroxywarfarin [periplasm]

946. R-8-Hydroxywarfarin Glucuronate diffusion extracellular to periplasm (R_8OH_WARF_GLCtex)
   R-8-Hydroxywarfarin Glucuronate [extracellular space] ⇌ R-8-Hydroxywarfarin Glucuronate [periplasm]

947. Glucuronate transport in via proton symport R-8-Hydroxywarfarin Glucuronate, periplasmatic (R_8OH_WARF_GLCt2pp)
   R-8-Hydroxywarfarin Glucuronate [periplasm] + H+ [periplasm] → R-8-Hydroxywarfarin Glucuronate [cytosol] + H+ [cytosol]

948. beta-glucuronidase reaction product export R-8-Hydroxywarfarin, periplasmatic (R_8OH_WARFtepp)
   R-8-Hydroxywarfarin [cytosol] → R-8-Hydroxywarfarin [periplasm]

949. R-8-Hydroxywarfarin diffusion extracellular to periplasm (R_8OH_WARFtex)
   R-8-Hydroxywarfarin [extracellular space] ⇌ R-8-Hydroxywarfarin [periplasm]

950. Salicin diffusion extracellular to periplasm (SALCNtex)
   Salicin [extracellular space] ⇌ Salicin [periplasm]

951. salicin transport via PEP:Pyr PTS, periplasmatic (SALCptspp)
   Phosphoenolpyruvate [cytosol] + Salicin [periplasm] → Pyruvate [cytosol] + Salicin 6-phosphate [cytosol]

952. D-glucitol diffusion extracellular to periplasm (SBT_Dtex)
   D-glucitol [extracellular space] ⇌ D-glucitol [periplasm]

953. D sorbitol transport via PEPPyr PTS, periplasmatic (SBTptspp)
   Phosphoenolpyruvate [cytosol] + D-glucitol [periplasm] → Pyruvate [cytosol] + D-Sorbitol 6-phosphate [cytosol]

954. beta-glucuronidase reaction product export Sb-611855 (Intermediate Of M3), periplasmatic (SB_611855tepp)
   Sb-611855 (Intermediate Of M3) [cytosol] → Sb-611855 (Intermediate Of M3) [periplasm]

955. Sb-611855 (Intermediate Of M3) diffusion extracellular to periplasm (SB_611855tex)
   Sb-611855 (Intermediate Of M3) [extracellular space] ⇌ Sb-611855 (Intermediate Of M3) [periplasm]

956. beta-glucuronidase reaction product export Sb_Y (Intermediate Of M4), periplasmatic (SB_Ytepp)
   Sb_Y (Intermediate Of M4) [cytosol] → Sb_Y (Intermediate Of M4) [periplasm]

957. Sb_Y (Intermediate Of M4) diffusion extracellular to periplasm (SB_Ytex)
   Sb_Y (Intermediate Of M4) [extracellular space] ⇌ Sb_Y (Intermediate Of M4) [periplasm]

958. SCH 488128 diffusion extracellular to periplasm (SCH_488128tex)
   SCH 488128 [extracellular space] ⇌ SCH 488128 [periplasm]

959. Glucuronate transport in via proton symport SCH 488128, periplasmatic (SCH_488128t2pp)
   H+ [periplasm] + SCH 488128 [periplasm] → H+ [cytosol] + SCH 488128 [cytosol]

960. SCH 57871 Glucuronide diffusion extracellular to periplasm (SCH_57871_GLCtex)
   SCH 57871 Glucuronide [extracellular space] ⇌ SCH 57871 Glucuronide [periplasm]

961. Glucuronate transport in via proton symport SCH 57871 Glucuronide, periplasmatic (SCH_57871_GLCt2pp)
   H+ [periplasm] + SCH 57871 Glucuronide [periplasm] → H+ [cytosol] + SCH 57871 Glucuronide [cytosol]